1262886.0 (lanl/friendlyNets): Glycine, serine and threonine metabolism
Organism: Eubacterium sp. CAG:251
15 reactions and 16 genes.
The model file names no subsystems; reactions are grouped by the subsystem or pathway that their identifiers have in BiGG, VMH, KEGG or MetaCyc, so a group may be only a fragment of its pathway.

1. ATP:L-aspartate 4-phosphotransferase (rxn00337_c0), EC 2.7.2.4
   ATP + L-Aspartate <-> 4-Phospho-L-aspartate + ADP  (cytosol)
   Genes: CDC32824.1

2. L-Aspartate-4-semialdehyde:NADP+ oxidoreductase (phosphorylating) (rxn01643_c0), EC 1.2.1.11
   NADPH + H+ + 4-Phospho-L-aspartate -> NADP + Phosphate + L-Aspartate4-semialdehyde  (cytosol)
   Genes: CDC32253.1

3. L-Homoserine:NAD+ oxidoreductase (rxn01301_c0), EC 1.1.1.3
   L-Homoserine + NAD <-> NADH + H+ + L-Aspartate4-semialdehyde  (cytosol)
   Genes: CDC32823.1

4. L-Homoserine:NADP+ oxidoreductase (rxn01302_c0), EC 1.1.1.3
   NADP + L-Homoserine <-> NADPH + H+ + L-Aspartate4-semialdehyde  (cytosol)
   Genes: CDC32823.1

5. ATP:(R)-glycerate 3-phosphotransferase (rxn01102_c0), EC 2.7.1.31
   Glycerate + ATP -> 3-Phosphoglycerate + ADP + H+  (cytosol)
   Genes: CDC32949.1

6. 3-Phospho-D-glycerate:NAD+ 2-oxidoreductase (rxn01101_c0), EC 1.1.1.95
   NAD + 3-Phosphoglycerate <-> 3-Phosphonooxypyruvate + NADH + H+  (cytosol)
   Genes: CDC33586.1 or CDC32273.1 or CDC33604.1

7. 3-Phosphoserine:2-oxoglutarate aminotransferase (rxn02914_c0), EC 2.6.1.52
   phosphoserine + 2-Oxoglutarate <-> L-Glutamate + 3-Phosphonooxypyruvate  (cytosol)
   Genes: CDC33587.1

8. 5,10-Methylenetetrahydrofolate:glycine hydroxymethyltransferase (rxn00692_c0), EC 2.1.2.1
   H2O + Glycine + 5-10-Methylenetetrahydrofolate <-> Tetrahydrofolate + L-Serine  (cytosol)
   Genes: CDC33378.1

9. L-serine ammonia-lyase (rxn00165_c0), EC 4.2.1.13, 4.3.1.17, 4.3.1.19
   L-Serine -> Pyruvate + NH3  (cytosol)
   Genes: CDC33620.1

10. L-serine hydro-lyase [adding 1-C-(indol-3-yl)glycerol 3-phosphate; L-tryptophan and glyceraldehyde-3-phosphate-forming] (rxn01964_c0), EC 4.2.1.20
   L-Serine + Indoleglycerol phosphate -> H2O + L-Tryptophan + Glyceraldehyde3-phosphate  (cytosol)
   Genes: CDC33188.1 and CDC33189.1

11. L-serine hydro-lyase (adding homocysteine; L-cystathionine-forming) (rxn15167_c0), EC 4.2.1.22
   L-Serine + Homocysteine -> H2O + (2R)-2-azaniumyl-4-{[(2R)-2-azaniumyl-2-carboxylatoethyl]sulfanyl}butanoate  (cytosol)

12. O-phospho-L-homoserine phosphate-lyase (adding water;L-threonine-forming) (rxn01069_c0), EC 4.2.3.1, 4.2.99.2
   O-Phospho-L-homoserine + H2O -> Phosphate + L-Threonine  (cytosol)
   Genes: CDC32992.1

13. L-threonine ammonia-lyase (2-oxobutanoate-forming) (rxn00737_c0), EC 4.3.1.19
   L-Threonine -> 2-Oxobutyrate + NH3  (cytosol)
   Genes: CDC33620.1

14. choline dehydrogenase (rxn10770_c0), EC 1.1.1.1
   NAD + Choline <-> Betaine aldehyde + NADH + H+  (cytosol)
   Genes: CDC32389.1 or CDC33062.1 or CDC33121.1

15. Succinyl-CoA:glycine C-succinyl-transferase(decarboxylating) (rxn00599_c0), EC 2.3.1.37
   Glycine + H+ + Succinyl-CoA -> CoA + CO2 + 5-Aminolevulinate  (cytosol)